One subsystem of iPSC_DA (opencobra/cobratoolbox), a genome-scale metabolic model of Homo sapiens: 10 reactions and 16 genes.

reaction | equation | compartment | EC | gene rule | PMID
Phenylalanine Transaminase, Mitochondrial | 2-Oxoglutarate + L-Phenylalanine <-> L-Glutamate + Keto-Phenylpyruvate | mitochondrion | 2.6.1.1, 2.6.1.5, 2.6.1.57 | (TAT) or (GOT2) | -
L-Phenylalanine, Tetrahydrobiopterin:Oxygen Oxidoreductase (4-Hydroxylating) | Oxygen + 5,6,7,8-Tetrahydrobiopterin + L-Phenylalanine -> L-Tyrosine + 4A-Hydroxytetrahydrobiopterin | cytosol | - | PAH | -
Phenylalanine Transaminase | 2-Oxoglutarate + L-Phenylalanine <-> L-Glutamate + Keto-Phenylpyruvate | cytosol | 2.6.1.1, 2.6.1.5, 2.6.1.57 | GOT1 | -
Phenylpyruvate:Oxygen Oxidoreductase (Hydroxylating, Decarboxylating) | Oxygen + Keto-Phenylpyruvate -> Carbon Dioxide + 2-Hydroxyphenylacetate | cytosol | 1.13.11.27 | HPD | -
Catechol O-Methyltransferase | S-Adenosyl-L-Methionine + 3,4-Dihydroxymandelate <-> Proton + S-Adenosyl-L-Homocysteine + 3-Methoxy-4-Hydroxymandelate | cytosol | - | COMT or LRTOMT | -
Thyroxine 5'-Deiodinase | Nicotinamide Adenine Dinucleotide Phosphate + Iodide + 3,3-Diiodo-L-Thyronine <-> Nicotinamide Adenine Dinucleotide Phosphate - Reduced + 3,3,5-Triiodo-L-Thyronine | cytosol | - | DIO3 or DIO2 or DIO1 | -
Thyroxine 5'-Deiodinase | Nicotinamide Adenine Dinucleotide Phosphate + Iodide + 3,3-Diiodo-L-Thyronine <-> Nicotinamide Adenine Dinucleotide Phosphate - Reduced + 3,3',5'-Triiodothyronine | cytosol | - | DIO2 or DIO1 | -
HMR 6876 | 2-Carboxy-2,3-Dihydro-5,6-Dihydroxyindole + L-Dopaquinone <-> L-Dopa + L-Dopachromate | cytosol | - | - | -
L-Phenylalanine:Oxygen Oxidoreductase (Decarboxylating) | Oxygen + L-Phenylalanine -> Water + Carbon Dioxide + 2-Phenylacetamide | cytosol | - | PRDX6 or EPX or PXDN or PXDNL or LPO | -
2-Phenylacetamide Amidohydrolase | Water + 2-Phenylacetamide -> Ammonium + Phenylacetate | cytosol | - | FAAH2 | -

Genes: TAT, GOT2, PAH, HPD, GOT1, COMT, LRTOMT, DIO3, DIO2, DIO1, PRDX6, EPX, PXDN, PXDNL, LPO, FAAH2

Subsystem: Phenylalanine metabolism